Murein Biosynthesis in Novosphingobium aromaticivorans DSM 12444
Subsystem of EMBL GEMs Novosphingobium aromaticivorans DSM 12444, a genome-scale metabolic model of Novosphingobium aromaticivorans DSM 12444. It holds 12 reactions and 6 genes.
The model file names no subsystems; reactions are grouped by the subsystem or pathway that their identifiers have in BiGG, VMH, KEGG or MetaCyc, so a group may be only a fragment of its pathway.

reaction | equation | compartment | EC | gene rule | PMID
MDDCP5pp: Murein D,D-carboxypeptidase (murein5p3p) (periplasm) | H2O + Two linked disacharide pentapeptide and tripeptide murein units (uncrosslinked, middle of chain) → D-Alanine + Two linked disacharide tetrapeptide and tripeptide murein units (uncrosslinked, middle of chain) | periplasm | 3.4.16.4 | WP_049759513.1 | -
MLDCP2Bpp: Murein L,D-carboxypeptidase (murein4p3p) (periplasm) | H2O + Two linked disacharide tetrapeptide and tripeptide murein units (uncrosslinked, middle of chain) → D-Alanine + Two linked disacharide tripeptide murein units (uncrosslinked, middle of chain) | periplasm | 3.4.17.13 | - | -
MPTG: Murein polymerizing transglycosylase | 2 Undecaprenyl-diphospho-N-acetylmuramoyl-(N-acetylglucosamine)-L-ala-D-glu-meso-2,6-diaminopimeloyl-D-ala-D-ala [cytosol] → 2 H+ [cytosol] + 2 Undecaprenyl diphosphate [cytosol] + Two linked disacharide pentapeptide murein units (uncrosslinked, middle of chain) [periplasm] | several | - | WP_011445959.1 or WP_011446966.1 | -
MCTP1App: Murein crosslinking transpeptidase 1A:(A2pm->D-ala) (periplasm) | Two linked disacharide pentapeptide murein units (uncrosslinked, middle of chain) → D-Alanine + Two disacharide linked murein units, pentapeptide crosslinked tetrapeptide (A2pm->D-ala) (middle of chain) | periplasm | - | WP_011444786.1 or WP_011445779.1 | -
MDDCP1pp: Murein D,D-carboxypeptidase (murein5px4p) (periplasm) | H2O + Two disacharide linked murein units, pentapeptide crosslinked tetrapeptide (A2pm->D-ala) (middle of chain) → D-Alanine + Two disacharide linked murein units, tetrapeptide corsslinked tetrapeptide (A2pm->D-ala) (middle of chain) | periplasm | 3.4.16.4 | WP_049759513.1 | -
MCTP1Bpp: Murein crosslinking transpeptidase 1B:(A2pm->A2pm) (periplasm) | Two linked disacharide pentapeptide murein units (uncrosslinked, middle of chain) → D-Alanyl-D-alanine + Two disacharide linked murein units, pentapeptide corsslinked tripeptide (A2pm->A2pm) (middle of chain) | periplasm | - | WP_011445779.1 | -
MDDCP3pp: Murein D,D-carboxypeptidase (murein5p5p) (periplasm) | H2O + Two linked disacharide pentapeptide murein units (uncrosslinked, middle of chain) → D-Alanine + Two linked disacharide pentapeptide and tetrapeptide murein units (uncrosslinked, middle of chain) | periplasm | 3.4.16.4 | WP_049759513.1 | -
MDDCP4pp: Murein D,D-carboxypeptidase (murein5p4p) (periplasm) | H2O + Two linked disacharide pentapeptide and tetrapeptide murein units (uncrosslinked, middle of chain) → D-Alanine + Two linked disacharide tetrapeptide murein units (uncrosslinked, middle of chain) | periplasm | 3.4.16.4 | WP_049759513.1 | -
MLDCP1Bpp: Murein L,D-carboxypeptidase (murein4p4p) (periplasm) | H2O + Two linked disacharide tetrapeptide murein units (uncrosslinked, middle of chain) → D-Alanine + Two linked disacharide tetrapeptide and tripeptide murein units (uncrosslinked, middle of chain) | periplasm | 3.4.17.13 | - | -
MPTG2: Murein polymerizing transglycosylase 2 (three linked units) | Undecaprenyl-diphospho-N-acetylmuramoyl-(N-acetylglucosamine)-L-ala-D-glu-meso-2,6-diaminopimeloyl-D-ala-D-ala [cytosol] + Two linked disacharide pentapeptide murein units (uncrosslinked, middle of chain) [periplasm] → H+ [cytosol] + Undecaprenyl diphosphate [cytosol] + Three linked disacharide pentapeptide murein units (uncrosslinked, middle of chain) [periplasm] | several | - | WP_011446682.1 | -
MCTP2App: Murein crosslinking transpeptidase 1A:(A2pm->D-ala) (periplasm) | Three linked disacharide pentapeptide murein units (uncrosslinked, middle of chain) → 2 D-Alanine + Three disacharide linked murein units (pentapeptide crosslinked tetrapeptide (A2pm->D-ala) tetrapeptide corsslinked tetrapeptide (A2pm->D-ala)) (middle of chain) | periplasm | - | WP_011444786.1 or WP_011445779.1 | -
MDDCP2pp: Murein D,D-carboxypeptidase (murein5px4px4p) (periplasm) | H2O + Three disacharide linked murein units (pentapeptide crosslinked tetrapeptide (A2pm->D-ala) tetrapeptide corsslinked tetrapeptide (A2pm->D-ala)) (middle of chain) → D-Alanine + Three disacharide linked murein units (tetrapeptide crosslinked tetrapeptide (A2pm->D-ala) & tetrapeptide corsslinked tetrapeptide (A2pm->D-ala)) (middle of chain) | periplasm | 3.4.16.4 | WP_049759513.1 | -

Genes: WP_011444786.1, WP_011445779.1, WP_049759513.1, WP_011445959.1, WP_011446966.1, WP_011446682.1